Path2Models BMID000000141416: Selenocompound metabolism
Organism: Enterococcus faecalis (strain ATCC 700802 / V583)
9 reactions and 13 genes.
The model assigns no subsystems; reactions are grouped by the KEGG pathway of their KEGG reaction, so a group may be only a fragment of its pathway. Arrows are two-way because the pipeline did not curate directions.

1. Hydrogen selenide:NADP+ oxidoreductase (MNXR15372_i), EC 1.8.1.2, 1.8.1.9
   2 H(+) + 3 H2O + 3 NADP(+) + hydrogen selenide <=> 5 H(+) + selenous acid + 3 NADPH  (intracellular)
   Genes: EF1338 or EF2738 or EF2899

2. selenite:reduced acceptor oxidoreductase (MNXR57135_i), EC 1.97.1.9
   selenic acid + AH2 <=> selenous acid + H2O + an oxidized electron acceptor  (intracellular)
   Genes: EF2581

3. L-selenocysteine selenide-lyase (L-alanine-forming) (MNXR57189_i), EC 4.4.1.16
   H(+) + L-alanine zwitterion + an oxidized electron acceptor + hydrogen selenide <=> AH2 + L-selenocysteine zwitterion  (intracellular)
   Genes: EF2392

4. ATP:selenide, water phosphotransferase (MNXR4805_i), EC 2.7.9.3
   H2O + ATP + hydrogen selenide <=> H(+) + selenophosphate + AMP + phosphate  (intracellular)
   Genes: EF2567 or MetaCyc_GHI1_2512_MONOMER

5. selenophosphate:L-seryl-tRNASec selenium transferase (MNXR55909_i), EC 2.9.1.1
   H(+) + phosphate + L-selenocysteinyl-tRNA(Sec) <=> selenophosphate + L-seryl-tRNA(Sec)  (intracellular)
   Genes: EF0838 or MetaCyc_GHI1_819_MONOMER

6. Selenomethionine:tRNAMet ligase (AMP-forming) (MNXR59708_i), EC 6.1.1.10
   diphosphate(3-) + AMP + Sem-tRNA(Met) <=> L-selenomethionine + ATP + tRNA(Met)  (intracellular)
   Genes: EF0930

7. Se-methyl-L-selenocysteine methaneselenol-lyase (deaminating; pyruvate-forming) (MNXR61123_i), EC 4.4.1.16
   H2O + Se-methyl-L-selenocysteine zwitterion <=> NH4(+) + pyruvate + methylselenol  (intracellular)
   Genes: EF2392

8. methaneselenol:NADP+ oxidoreductase (MNXR61128_i), EC 1.8.1.9
   2 H2O + 2 NADP(+) + methylselenol <=> 2 H(+) + Methylselenic acid + 2 NADPH  (intracellular)
   Genes: EF1338 or EF2738 or EF2899

9. Selenocystathionine L-homocysteine-lyase (deaminating) (MNXR15847_i), EC 4.4.1.8
   2 H(+) + NH4(+) + pyruvate + selenohomocysteine <=> 2 H(+) + L-selenocystathionine + H2O  (intracellular)
   Genes: EF0029 or EF0290 or EF2895